Cell wall biosynthesis in Escherichia coli DEC3B
Subsystem of AGORA2 Escherichia coli DEC3B, a genome-scale metabolic model of Escherichia coli DEC3B, version 2.01. It holds 39 reactions and 37 genes.

1. R07384 (CDPEAS)
   CMP + 2 H+ + Plasmenylethanolamine <=> 1-Alkenyl-2-acylglycerol + CDP-ethanolamine(1-)  (cytosol)
   Genes: BE79_RS00280 or WP_000964134.1

2. Ethanolamine ammonia-lyase (ETHAAL), EC 4.3.1.7
   Ethanolamine => Acetaldehyde + Ammonium  (cytosol)
   Genes: (WP_000769961.1 or BE79_RS10265) or (BE79_RS10270 or WP_000372370.1) or (WP_000423729.1 or BE79_RS17990)

3. Ethanolamine phosphorylase (ETHAP), EC 4.99.1.-
   Ethanolamine + phosphate => (2-Aminoethyl)phosphonate + Hydrogen peroxide  (cytosol)
   Genes: BE79_RS05880

4. glucosamine-1-phosphate N-acetyltransferase (G1PACT), EC 2.3.1.157
   Acetyl-CoA + D-Glucosamine 1-phosphate => N-Acetyl-D-glucosamine 1-phosphate + CoA + H+  (cytosol)
   Genes: 868144.3.4818_5_4.peg

5. glutamine synthetase (uaaAgld) (GLNSP1), EC 6.3.1.2
   ATP + Ammonium + Undecaprenyl-diphospho-N-acetylmuramoyl-(N-acetylglucosamine)-L-alanyl-D-glutamyl-L-lysyl-D-alanyl-D-alanine => ADP + H+ + phosphate + Undecaprenyl-diphospho-N-acetylmuramoyl-(N-acetylglucosamine)-L-alanyl-D-glutaminyl-L-lysyl-D-alanyl-D-alanine  (cytosol)
   Genes: BE79_RS03075

6. 3-hydroxybutyryl-CoA dehydrogenase (HBCD), EC 1.1.1.157
   3-hydroxyadipyl-CoA + NAD+ => 2 H+ + NADH + 3-Oxoadipyl-CoA  (cytosol)

7. Hexadecanoyl(palmitoyl)-glycerol-3-phosphate O-acyltransferase (HDG3PACT)
   Glycerol 3-phosphate + fa6coa,Iso-C16:0 CoA Isohexadecanoyl-CoA <=> 1-hexadecanoyl-sn-glycerol 3-phosphate + CoA  (cytosol)
   Genes: (BE79_RS02335 or WP_001272796.1) or (BE79_RS07270 and BE79_RS18510)

8. phosphoglucosamine mutase (PGAMT), EC 5.4.2.10
   D-Glucosamine 1-phosphate <=> D-Glucosamine 6-phosphate  (cytosol)
   Genes: 868144.3.4163_3.peg

9. Stearoyl-glycerol-3-phosphate O-acyltransferase (SGAT)
   Glycerol 3-phosphate + Stearoyl-CoA (n-C18:0CoA) => 1-octadecanoyl-sn-glycerol 3-phosphate + CoA  (cytosol)
   Genes: (WP_001272796.1 or BE79_RS02335) or (BE79_RS18510 and BE79_RS07270)

10. Tetradecanoyl-CoA(myristoyl)-glycerol-3-phosphate O-acyltransferase (TDG3PACT)
   Glycerol 3-phosphate + Tetradecanoyl-CoA (n-C14:0CoA) <=> 1-tetradecanoyl-sn-glycerol 3-phosphate + CoA  (cytosol)
   Genes: (WP_001272796.1 or BE79_RS02335) or (BE79_RS07270 and BE79_RS18510)

11. dTDP-4-amino-4,6-dideoxy-D-glucose transaminase (TDPAGTA), EC 2.6.1.59
   dTDP-4-dehydro-6-deoxy-alpha-D-glucose(2-) + L-glutamate => 2-Oxoglutarate + dTDP-4-amino-4,6-dideoxy-D-galactose  (cytosol)
   Genes: BE79_RS03490

12. dTDP-4-amino-4,6-dideoxy-D-glucose acetyltransferase (TDPADGAT), EC 2.3.1.210
   Acetyl-CoA + dTDP-4-amino-4,6-dideoxy-D-galactose => CoA + dTDP-4-acetamido-4,6-dideoxy-D-galactose + H+  (cytosol)
   Genes: BE79_RS03495

13. DTDP-4-Dehydrorhamnose 3, 5-Epimerase (TDPDRE), EC 5.1.3.13
   dTDP-4-dehydro-6-deoxy-alpha-D-glucose(2-) => dTDP-4-dehydro-6-deoxy-L-mannose(2-)  (cytosol)

14. myristoyl-lipoteichoic acid synthesis (n=24), linked, N-acetylglucosamine substituted (TECA5S140), EC 2.7.8.-
   Myristoyllipoteichoic acid (n=24), linked, unsubstituted + 24 UDP-N-acetyl-alpha-D-glucosamine(2-) <=> 24 H+ + Myristoyllipoteichoic acid (n=24), linked, N-acetyl-D-glucosamine + 24 UDP  (cytosol)
   Genes: BE79_RS03525

15. palmitoyl-lipoteichoic acid synthesis (n=24), linked, N-acetylglucosamine substituted (TECA5S160), EC 2.7.8.-
   Palmitoyllipoteichoic acid (n=24), linked, unsubstituted + 24 UDP-N-acetyl-alpha-D-glucosamine(2-) <=> 24 H+ + Palmitoyllipoteichoic acid (n=24), linked, N-acetyl-D-glucosamine + 24 UDP  (cytosol)
   Genes: BE79_RS03525

16. stearoyl-lipoteichoic acid synthesis (n=24), linked, N-acetylglucosamine substituted (TECA5S180), EC 2.7.8.-
   Stearoyllipoteichoic acid (n=24), linked, unsubstituted + 24 UDP-N-acetyl-alpha-D-glucosamine(2-) <=> 24 H+ + Stearoyllipoteichoic acid (n=24), linked, N-acetyl-D-glucosamine + 24 UDP  (cytosol)
   Genes: BE79_RS03525

17. anteisopentadecanoyl-lipoteichoic acid synthesis (n=24), linked, N-acetylglucosamine substituted (TECA5SAI15), EC 2.7.8.-
   Anteisopentadecanoyllipoteichoic acid (n=24), linked, unsubstituted + 24 UDP-N-acetyl-alpha-D-glucosamine(2-) <=> Anteisopentadecanoyllipoteichoic acid (n=24), linked, N-acetyl-D-glucosamine + 24 H+ + 24 UDP  (cytosol)
   Genes: BE79_RS03525

18. anteisoheptadecanoyl-lipoteichoic acid synthesis (n=24), linked, N-acetylglucosamine substituted (TECA5SAI17), EC 2.7.8.-
   Anteisoheptadecanoyllipoteichoic acid (n=24), linked, unsubstituted + 24 UDP-N-acetyl-alpha-D-glucosamine(2-) <=> Anteisoheptadecanoyllipoteichoic acid (n=24), linked, N-acetyl-D-glucosamine + 24 H+ + 24 UDP  (cytosol)
   Genes: BE79_RS03525

19. isotetradecanoyl-lipoteichoic acid synthesis (n=24), linked, N-acetylglucosamine substituted (TECA5SI14), EC 2.7.8.-
   Isotetradecanoyllipoteichoic acid (n=24), linked, unsubstituted + 24 UDP-N-acetyl-alpha-D-glucosamine(2-) <=> 24 H+ + Isotetradecanoyllipoteichoic acid (n=24), linked, N-acetyl-D-glucosamine + 24 UDP  (cytosol)
   Genes: BE79_RS03525

20. isopentadecanoyl-lipoteichoic acid synthesis (n=24), linked, N-acetylglucosamine substituted (TECA5SI15), EC 2.7.8.-
   Isopentadecanoyllipoteichoic acid (n=24), linked, unsubstituted + 24 UDP-N-acetyl-alpha-D-glucosamine(2-) <=> 24 H+ + Isopentadecanoyllipoteichoic acid (n=24), linked, N-acetyl-D-glucosamine + 24 UDP  (cytosol)
   Genes: BE79_RS03525

21. isohexadecanoyl-lipoteichoic acid synthesis (n=24), linked, N-acetylglucosamine substituted (TECA5SI16), EC 2.7.8.-
   Isohexadecanoyllipoteichoic acid (n=24), linked, unsubstituted + 24 UDP-N-acetyl-alpha-D-glucosamine(2-) <=> 24 H+ + Isohexadecanoyllipoteichoic acid (n=24), linked, N-acetyl-D-glucosamine + 24 UDP  (cytosol)
   Genes: BE79_RS03525

22. isoheptadecanoyl-lipoteichoic acid synthesis (n=24), linked, N-acetylglucosamine substituted (TECA5SI17), EC 2.7.8.-
   Isoheptadecanoyllipoteichoic acid (n=24), linked, unsubstituted + 24 UDP-N-acetyl-alpha-D-glucosamine(2-) <=> 24 H+ + Isoheptadecanoyllipoteichoic acid (n=24), linked, N-acetyl-D-glucosamine + 24 UDP  (cytosol)
   Genes: BE79_RS03525

23. UDP-N-acetylenolpyruvoylglucosamine reductase (UAPGR), EC 1.1.1.158
   H+ + NADPH + UDP-N-acetyl-3-O-(1-carboxyvinyl)-D-glucosamine => NADP+ + UDP-N-acetylmuramate  (cytosol)
   Genes: BE79_RS24255 or WP_001016661.1

24. UDP-N-acetylmuramoyl-L-alanine synthetase (UAMAS), EC 6.3.2.8
   L-alanine + ATP + UDP-N-acetylmuramate => ADP + H+ + phosphate + UDP-N-acetylmuramoyl-L-alanine  (cytosol)
   Genes: BE79_RS00260 or (WP_000919231.1 or WP_000044849.1)

25. UDP-N-acetylmuramoyl-L-alanyl-D-glutamate synthetase (UAMAGS), EC 6.3.2.9
   ATP + D-Glutamate + UDP-N-acetylmuramoyl-L-alanine => ADP + H+ + phosphate + UDP-N-acetylmuramoyl-L-alanyl-D-glutamate  (cytosol)
   Genes: BE79_RS00275

26. UDP-N-acetylmuramoyl-L-alanyl-D-glutamate:L-lysine ligase (AMAGLL)
   ATP + L-lysine + UDP-N-acetylmuramoyl-L-alanyl-D-glutamate <=> ADP + H+ + phosphate + UDP-N-acetylmuramoyl-L-alanyl-alpha-D-glutamyl-L-lysine  (cytosol)
   Genes: WP_000192748.1 or BE79_RS07995

27. UDP-N-acetylmuramoyl-L-alanyl-D-glutamyl-meso-2,6-diaminopimelate synthetase (UAAGDS), EC 6.3.2.13
   meso-2,6-Diaminoheptanedioate + ATP + UDP-N-acetylmuramoyl-L-alanyl-D-glutamate => ADP + H+ + phosphate + UDP-N-acetylmuramoyl-L-alanyl-D-gamma-glutamyl-meso-2,6-diaminopimelate  (cytosol)
   Genes: BE79_RS00290

28. UDP-N-acetylmuramoyl-L-alanyl-D-glutamyl-meso-2,6-diaminopimeloyl-D-alanyl-D-alanine synthetase (UGMDDS), EC 6.3.2.15
   D-Alanyl-D-alanine + ATP + UDP-N-acetylmuramoyl-L-alanyl-D-gamma-glutamyl-meso-2,6-diaminopimelate => ADP + H+ + phosphate + UDP-N-acetylmuramoyl-L-alanyl-D-glutamyl-meso-2,6-diaminopimeloyl-D-alanyl-D-alanine  (cytosol)

29. phospho-N-acetylmuramoyl-pentapeptide-transferase (meso-2,6-diaminopimelate) (PAPPT3), EC 2.7.8.13
   Undecaprenyl phosphate + UDP-N-acetylmuramoyl-L-alanyl-D-glutamyl-meso-2,6-diaminopimeloyl-D-alanyl-D-alanine => Undecaprenyl-diphospho-N-acetylmuramoyl-L-alanyl-D-glutamyl-meso-2,6-diaminopimeloyl-D-alanyl-D-alanine + UMP  (cytosol)
   Genes: BE79_RS00280 or WP_000964134.1

30. UDP-N-acetylglucosamine-N-acetylmuramyl-(pentapeptide)pyrophosphoryl-undecaprenol N-acetylglucosamine transferase (UAGPT3), EC 2.4.1.227
   UDP-N-acetyl-alpha-D-glucosamine(2-) + Undecaprenyl-diphospho-N-acetylmuramoyl-L-alanyl-D-glutamyl-meso-2,6-diaminopimeloyl-D-alanyl-D-alanine => H+ + Undecaprenyl-diphospho-N-acetylmuramoyl-(N-acetylglucosamine)-L-ala-D-glu-meso-2,6-diaminopimeloyl-D-ala-D-ala + UDP  (cytosol)
   Genes: WP_001275836.1 or BE79_RS00265

31. glutamine synthetase (uaagmda) (GLNSP3), EC 6.3.1.2
   ATP + Ammonium + Undecaprenyl-diphospho-N-acetylmuramoyl-(N-acetylglucosamine)-L-ala-D-glu-meso-2,6-diaminopimeloyl-D-ala-D-ala => ADP + H+ + phosphate + Undecaprenyl-diphospho-N-acetylmuramoyl-(N-acetylglucosamine)-L-alanyl-D-glutaminyl-meso-2,6-diaminopimeloyl-D-alanyl-D-alanine  (cytosol)
   Genes: BE79_RS03075

32. Peptidoglycan subunit synthesis (PEPGLY)
   Peptidoglycan polymer (n-1 subunits) + H+ + Undecaprenyl-diphospho-N-acetylmuramoyl-(N-acetylglucosamine)-L-ala-D-glu-meso-2,6-diaminopimeloyl-D-ala-D-ala => Peptidoglycan polymer (n subunits) + CO2 + Undecaprenyl diphosphate  (cytosol)
   Genes: BE79_RS24515 or BE79_RS05780

33. undecaprenyl-diphosphatase (UDCPDP), EC 3.6.1.27
   H2O + Undecaprenyl diphosphate => H+ + phosphate + Undecaprenyl phosphate  (cytosol)
   Genes: WP_001301859.1 or BE79_RS07280 or WP_001281927.1

34. UDP-N-acetylglucosamine:undecaprenylphosphate N-acetylglucosamine -1-phosphate transferase (ACGAMT), EC 2.7.8.33
   UDP-N-acetyl-alpha-D-glucosamine(2-) + Undecaprenyl phosphate => UMP + Undecaprenyl diphospho N-acetyl-glucosamine  (cytosol)
   Genes: BE79_RS03525

35. phospho-N-acetylmuramoyl-pentapeptide-transferase (gamma-glutamate) (PAPPT2), EC 2.7.8.13
   UDP-N-acetylmuramoyl-L-alanyl-gamma-D-glutamyl-L-lysyl-D-alanyl-D-alanine + Undecaprenyl phosphate => Undecaprenyl-diphospho-N-acetylmuramoyl-L-alanyl-gamma-D-glutamyl-L-lysyl-D-alanyl-D-alanine + UMP  (cytosol)
   Genes: WP_000964134.1 or BE79_RS00280

36. UDP-N-acetylglucosamine-N-acetylmuramyl-(pentapeptide)pyrophosphoryl-undecaprenol N-acetylglucosamine transferase (UAGPT2), EC 2.4.1.227
   Undecaprenyl-diphospho-N-acetylmuramoyl-L-alanyl-gamma-D-glutamyl-L-lysyl-D-alanyl-D-alanine + UDP-N-acetyl-alpha-D-glucosamine(2-) => H+ + Undecaprenyl-diphospho-N-acetylmuramoyl-(N-acetylglucosamine)-L-alanyl-gamma-D-glutamyl-L-lysyl-D-alanyl-D-alanine + UDP  (cytosol)
   Genes: BE79_RS00265 or WP_001275836.1

37. glutamine synthetase (uaaGgla) (GLNSP2), EC 6.3.1.2
   ATP + Ammonium + Undecaprenyl-diphospho-N-acetylmuramoyl-(N-acetylglucosamine)-L-alanyl-gamma-D-glutamyl-L-lysyl-D-alanyl-D-alanine => ADP + H+ + phosphate + Undecaprenyl-diphospho-N-acetylmuramoyl-(N-acetylglucosamine)-L-alanyl-D-isoglutaminyl-L-lysyl-D-alanyl-D-alanine  (cytosol)
   Genes: BE79_RS03075

38. Undecaprenyl diphosphate synthase (UDCPDPS), EC 2.5.1.31
   Farnesyl diphosphate + 8 Isopentenyl diphosphate => 8 Diphosphate + Undecaprenyl diphosphate  (cytosol)
   Genes: BE79_RS24405

39. URFGTT, EC 2.1.1.-
   2-Octaprenyl-6-methoxy-1,4-benzoquinone + S-Adenosyl-L-methionine => 2-Octaprenyl-3-methyl-6-methoxy-1,4-benzoquinone + S-Adenosyl-L-homocysteine + H+  (cytosol)
   Genes: 868144.3.4912_13.peg

Genes: BE79_RS03525, WP_000192748.1, BE79_RS07995, BE79_RS00280, WP_000964134.1, WP_000769961.1, BE79_RS10265, BE79_RS10270, WP_000372370.1, WP_000423729.1, BE79_RS17990, BE79_RS05880, 868144.3.4818_5_4.peg, BE79_RS03075, BE79_RS02335, WP_001272796.1, BE79_RS07270, BE79_RS18510, BE79_RS24515, BE79_RS05780, 868144.3.4163_3.peg, BE79_RS03495, BE79_RS03490, BE79_RS00290, BE79_RS00265, WP_001275836.1, BE79_RS00275, BE79_RS00260, WP_000919231.1, WP_000044849.1, BE79_RS24255, WP_001016661.1, WP_001301859.1, BE79_RS07280, WP_001281927.1, BE79_RS24405, 868144.3.4912_13.peg